Cardiolipin Biosynthesis CL(i-12:0/18:2(9Z,11Z)/a-17:0/i-13:0)[rac] (SMP0353556)

Organism: Homo sapiens
Category: Metabolite Pathway / Metabolic

Description
Cardiolipin (CL) is an important component of the inner mitochondrial membrane where it constitutes about 20% of the total lipid composition. It is essential for the optimal function of numerous enzymes that are involved in mitochondrial energy metabolism (Wikipedia). Cardiolipin biosynthesis occurs mainly in the mitochondria, but there also exists an alternative synthesis route for CDP-diacylglycerol that takes place in the endoplasmic reticulum. This second route may supplement this pathway. All membrane-localized enzymes are coloured dark green in the image. First, dihydroxyacetone phosphate (or glycerone phosphate) from glycolysis is used by the cytosolic enzyme glycerol-3-phosphate dehydrogenase [NAD(+)] to synthesize sn-glycerol 3-phosphate. Second, the mitochondrial outer membrane enzyme glycerol-3-phosphate acyltransferase esterifies an acyl-group to the sn-1 position of sn-glycerol 3-phosphate to form 1-acyl-sn-glycerol 3-phosphate (lysophosphatidic acid or LPA). Third, the enzyme 1-acyl-sn-glycerol-3-phosphate acyltransferase converts LPA into phosphatidic acid (PA or 1,2-diacyl-sn-glycerol 3-phosphate) by esterifying an acyl-group to the sn-2 position of the glycerol backbone. PA is then transferred to the inner mitochondrial membrane to continue cardiolipin synthesis. Fourth, magnesium-dependent phosphatidate cytidylyltransferase catalyzes the conversion of PA into CDP-diacylglycerol. Fifth, CDP-diacylglycerol--glycerol-3-phosphate 3-phosphatidyltransferase synthesizes phosphatidylglycerophosphate (PGP). Sixth, phosphatidylglycerophosphatase and protein-tyrosine phosphatase dephosphorylates PGP to form phosphatidylglycerol (PG). Last, cardiolipin synthase catalyzes the synthesis of cardiolipin by transferring a phosphatidyl group from a second CDP-diacylglycerol to PG. It requires a divalent metal cation cofactor.

Reactions among these elements
1. Dihydroxyacetone phosphate + NADH => Glycerol 3-phosphate + NAD; catalyst: Glycerol-3-phosphate dehydrogenase [NAD(+)], cytoplasmic (GPD1)
2. Isododecanoyl-CoA + Glycerol 3-phosphate => Coenzyme A + LysoPA(i-12:0/0:0); catalyst: Glycerol-3-phosphate acyltransferase (GPAM)
3. LysoPA(i-12:0/0:0) + (9Z,11Z)-Octadecadienoyl-CoA => PA(i-12:0/18:2(9Z,11Z)) + Coenzyme A; catalyst: 1-Acyl-sn-glycerol-3-phosphate acyltransferase epsilon (AGPAT5)
4. Cytidine triphosphate + PA(i-12:0/18:2(9Z,11Z)) => Pyrophosphate + CDP-DG(i-12:0/18:2(9Z,11Z)); catalyst: Phosphatidate cytidylyltransferase 2 (CDS2)
5. CDP-DG(i-12:0/18:2(9Z,11Z)) + Glycerol 3-phosphate => PGP(i-12:0/18:2(9Z,11Z)) + Cytidine monophosphate; catalyst: CDP-diacylglycerol--glycerol-3-phosphate 3-phosphatidyltransferase, mitochondrial (PGS1)

Proteins
Glycerol-3-phosphate dehydrogenase [NAD(+)], cytoplasmic (GPD1, P21695); 1-Acyl-sn-glycerol-3-phosphate acyltransferase epsilon (AGPAT5, Q9NUQ2); Phosphatidate cytidylyltransferase 2 (CDS2, O95674); CDP-diacylglycerol--glycerol-3-phosphate 3-phosphatidyltransferase, mitochondrial (PGS1, Q32NB8); Phosphatidylglycerophosphatase and protein-tyrosine phosphatase 1 (PTPMT1, Q8WUK0); Cardiolipin synthase (CRLS1, Q9UJA2); Glycerol-3-phosphate acyltransferase

Genes in the diagram
GPAM

Metabolites
(9Z,11Z)-Octadecadienoyl-CoA; CDP-DG(a-17:0/i-13:0); CDP-DG(i-12:0/18:2(9Z,11Z)); Coenzyme A; Cytidine monophosphate; Cytidine triphosphate; Dihydroxyacetone phosphate; Glycerol 3-phosphate; Hydrogen Ion; Isododecanoyl-CoA; LysoPA(i-12:0/0:0); NAD; NADH; PA(i-12:0/18:2(9Z,11Z)); PG(16:0/16:0); PGP(i-12:0/18:2(9Z,11Z)); Phosphate; Pyrophosphate; Water

References
PMID 16678169, PMID 21173190, PMID 22409430, PMID 18238778, PMID 16460752, PMID 24549054, PMID 7772607, PMID 14702039, PMID 17974005